Riboflavin metabolism in Streptococcus agalactiae
Subsystem of 1311.625 (emmamglass/ProbioticsAndWomensHealth), a genome-scale metabolic model of Streptococcus agalactiae. It holds 10 reactions and 18 genes.
The model file names no subsystems; reactions are grouped by the subsystem or pathway that their identifiers have in BiGG, VMH, KEGG or MetaCyc, so a group may be only a fragment of its pathway.
Identifiers like bso:BSNT_06749 are KEGG genes, often of other species, which seem to stand in for this genome's matching genes.

1. 5-amino-6-(5-phosphoribitylamino)uracil phosphatase (rxn31834_c), EC 3.1.3.-, 3.1.3.104
   5-Amino-6--5-phosphoribitylaminouracil + H2O → 4--1-D-Ribitylamino-5-aminouracil + Phosphate  (cytosol)
   Genes: bso:BSNT_06749 or bmet:BMMGA3_09445 or vig:BKP57_17365 or bhk:B4U37_06930 or bae:BATR1942_15815 or sagl:GBS222_0118 or grc:GI584_04665 or plen:EIM92_08715 or pao:Pat9b_1043 or eas:Entas_1330

2. 5-amino-6-(D-ribitylamino)uracil butanedionetransferase (rxn32021_c), EC 2.5.1.78
   3-4-dihydroxy-2-butanone4-phosphate + 4--1-D-Ribitylamino-5-aminouracil → 2 H2O + Phosphate + H+ + 6-7-Dimethyl-8--1-D-ribityllumazine  (cytosol)
   Genes: sag:SAG0749

3. 6,7-Dimethyl-8-(1-D-ribityl)lumazine:6,7-dimethyl-8-(1-D-ribityl) (rxn32591_c), EC 2.5.1.9
   2 6-7-Dimethyl-8--1-D-ribityllumazine + H+ → Riboflavin + 4--1-D-Ribitylamino-5-aminouracil  (cytosol)
   Genes: sagt:GBSCOH1_0674

4. ATP:riboflavin 5'-phosphotransferase (rxn32424_c), EC 2.7.1.26
   Riboflavin + ATP ⇌ ADP + FMN  (cytosol)
   Genes: sbr:SY1_23010 or sag:SAG0997 or clo:HMPREF0868_0253

5. ATP:FMN adenylyltransferase (rxn33129_c), EC 2.7.7.2
   ATP + FMN → FAD + PPi  (cytosol)
   Genes: sbr:SY1_23010 or sag:SAG0997 or clo:HMPREF0868_0253

6. Fmn Hydrolase (rxn38689_c), EC 3.1.3.-, 3.1.3.102, 3.1.3.2
   H2O + FMN → Phosphate + H+ + Riboflavin  (cytosol)
   Genes: sag:SAG0635 or pao:Pat9b_1043 or eas:Entas_1330

7. 5-Amino-6-(5-Phosphoribitylamino)Uracil:Nadp+ 1'-Oxidoreductase (rxn33143_c), EC 1.1.1.193
   NADP + 5-Amino-6--5-phosphoribitylaminouracil ⇌ NADPH + H+ + 5-Amino-6--5-phosphoribosylaminouracil  (cytosol)
   Genes: sagi:MSA_8880

8. 3,4-Dihydroxy-2-butanone 4-phosphate synthase (rxn32814_c), EC 4.1.99.12
   D-Ribulose5-phosphate → Formate + H+ + 3-4-dihydroxy-2-butanone4-phosphate  (cytosol)
   Genes: sagt:GBSCOH1_0675

9. GTP 7,8-8,9-dihydrolase (diphosphate-forming) (rxn32287_c), EC 3.5.4.25
   3 H2O + GTP → PPi + Formate + 3 H+ + 2,5-Diamino-6-(5'-phosphoribosylamino)-4-pyrimidineone  (cytosol)
   Genes: sagt:GBSCOH1_0675

10. 2,5-Diamino-6-hydroxy-4-(5-phosphoribosylamino)-pyrimidine 2-aminohydrolase (rxn32932_c), EC 3.5.4.26
   2,5-Diamino-6-(5'-phosphoribosylamino)-4-pyrimidineone + H2O + H+ → 5-Amino-6--5-phosphoribosylaminouracil + NH3  (cytosol)
   Genes: sagi:MSA_8880